Lactobacillus sp. HMSC072E07 (Tjmoutinho/Lactobacillus): Pentose phosphate pathway
Organism: Lactobacillus sp. HMSC072E07
18 reactions and 25 genes.
The model file names no subsystems; reactions are grouped by the subsystem or pathway that their identifiers have in BiGG, VMH, KEGG or MetaCyc, so a group may be only a fragment of its pathway.

reaction | equation | compartment | EC | gene rule | PMID
beta-D-Glucose:NAD+ 1-oxoreductase | NAD + beta-D-Glucose <=> NADH + H+ + Gluconolactone | cytosol | 1.1.1.118, 1.1.1.47 | 1715100_._3_._peg_._1463 or 1715100_._3_._peg_._1463 | -
beta-D-Glucose:NADP+ 1-oxoreductase | NADP + beta-D-Glucose <=> NADPH + H+ + Gluconolactone | cytosol | 1.1.1.119, 1.1.1.47 | 1715100_._3_._peg_._1463 or 1715100_._3_._peg_._1463 | -
ATP:D-ribose 5-phosphotransferase | ATP + D-Ribose <=> ADP + H+ + ribose-5-phosphate | cytosol | 2.7.1.15 | 1715100_._3_._peg_._1915 | -
ATP:D-ribose-5-phosphate diphosphotransferase | ATP + ribose-5-phosphate <=> AMP + H+ + PRPP | cytosol | 2.7.6.1 | 1715100_._3_._peg_._1555 or 1715100_._3_._peg_._2183 | -
D-Ribose 1,5-phosphomutase | Ribose 1-phosphate <=> ribose-5-phosphate | cytosol | 5.4.2.2, 5.4.2.7 | 1715100_._3_._peg_._1860 or 1715100_._3_._peg_._2343 | -
ATP:2-dehydro-3-deoxy-D-gluconate 6-phosphotransferase | ATP + 2-keto-3-deoxygluconate <=> ADP + H+ + 2-Keto-3-deoxy-6-phosphogluconate | cytosol | 2.7.1.178, 2.7.1.45 | 1715100_._3_._peg_._1293 or 1715100_._3_._peg_._1907 | -
2-dehydro-3-deoxy-D-gluconate-6-phosphate D-glyceraldehyde-3-phosphate-lyase | 2-Keto-3-deoxy-6-phosphogluconate <=> Pyruvate + Glyceraldehyde3-phosphate | cytosol | 4.1.2.-, 4.1.2.14 | (1715100_._3_._peg_._1369 or 1715100_._3_._peg_._325 or 1715100_._3_._peg_._333 or 1715100_._3_._peg_._486 or 1715100_._3_._peg_._944 or 1715100_._3_._peg_._993) and (1715100_._3_._peg_._1369 or 1715100_._3_._peg_._325 or 1715100_._3_._peg_._486 or 1715100_._3_._peg_._944 or 1715100_._3_._peg_._993) | -
sedoheptulose-7-phosphate:D-glyceraldehyde-3-phosphate glyceronetransferase | Glyceraldehyde3-phosphate + Sedoheptulose7-phosphate <=> D-fructose-6-phosphate + D-Erythrose4-phosphate | cytosol | 2.2.1.2 | 1715100_._3_._peg_._925 | -
2-deoxy-D-ribose-5-phosphate acetaldehyde-lyase (D-glyceraldehyde-3-phosphate-forming) | deoxyribose-5-phosphate <=> Acetaldehyde + Glyceraldehyde3-phosphate | cytosol | 4.1.2.4 | 1715100_._3_._peg_._1710 or 1715100_._3_._peg_._1859 | -
ATP:(R)-glycerate 2-phosphotransferase | ATP + Glycerate <=> ADP + H+ + 2-Phospho-D-glycerate | cytosol | 2.7.1.-, 2.7.1.165, 2.7.1.31 | 1715100_._3_._peg_._1739 | -
2-Deoxy-D-ribose 1-phosphate 1,5-phosphomutase | deoxyribose-1-phosphate <=> deoxyribose-5-phosphate | cytosol | 5.4.2.7 | 1715100_._3_._peg_._1860 | -
Deoxyribokinase | ADP + H+ + deoxyribose-5-phosphate <=> ATP + Thyminose | cytosol | 2.7.1.15 | 1715100_._3_._peg_._1915 | -
ATP:D-Gluconate 6-phosphotransferase | ATP + GLCN <=> ADP + H+ + 6-Phospho-D-gluconate | cytosol | 2.7.1.12 | 1715100_._3_._peg_._1329 or 1715100_._3_._peg_._1329 | -
6-Phospho-D-gluconate:NADP+ 2-oxidoreductase (decarboxylating) | NADP + 6-Phospho-D-gluconate => NADPH + CO2 + D-Ribulose5-phosphate | cytosol | 1.1.1.351, 1.1.1.44 | 1715100_._3_._peg_._1330 or 1715100_._3_._peg_._730 | -
D-Ribulose-5-phosphate 3-epimerase | D-Ribulose5-phosphate <=> D-Xylulose5-phosphate | cytosol | 5.1.3.1 | 1715100_._3_._peg_._790 | -
D-Xylulose 5-phosphate D-glyceraldehyde-3-phosphate-lyase (adding phosphate; acetyl-phosphate-forming) | Phosphate + D-Xylulose5-phosphate => H2O + Glyceraldehyde3-phosphate + Acetylphosphate | cytosol | 4.1.2.22, 4.1.2.9 | 1715100_._3_._peg_._2463 | -
beta-D-Glucose-6-phosphate:NADP+ 1-oxoreductase | NADP + beta-D-Glucose 6-phosphate <=> NADPH + H+ + 6-phospho-D-glucono-1-5-lactone | cytosol | 1.1.1.49 | 1715100_._3_._peg_._1642 | -
6-Phospho-D-glucono-1,5-lactone lactonohydrolase | H2O + 6-phospho-D-glucono-1-5-lactone => H+ + 6-Phospho-D-gluconate | cytosol | 3.1.1.31 | 1715100_._3_._peg_._2264 | -

Genes: 1715100_._3_._peg_._1463, 1715100_._3_._peg_._1369, 1715100_._3_._peg_._325, 1715100_._3_._peg_._333, 1715100_._3_._peg_._486, 1715100_._3_._peg_._944, 1715100_._3_._peg_._993, 1715100_._3_._peg_._1915, 1715100_._3_._peg_._1293, 1715100_._3_._peg_._1907, 1715100_._3_._peg_._790, 1715100_._3_._peg_._1739, 1715100_._3_._peg_._2264, 1715100_._3_._peg_._925, 1715100_._3_._peg_._1860, 1715100_._3_._peg_._1710, 1715100_._3_._peg_._1859, 1715100_._3_._peg_._1555, 1715100_._3_._peg_._2183, 1715100_._3_._peg_._1330, 1715100_._3_._peg_._730, 1715100_._3_._peg_._2463, 1715100_._3_._peg_._1329, 1715100_._3_._peg_._1642, 1715100_._3_._peg_._2343